Cardiolipin Biosynthesis CL(i-12:0/i-12:0/a-17:0/18:0) (SMP0431231)

Organism: Mus musculus
Category: Metabolite Pathway / Metabolic

Summary:
Cardiolipin (CL) is an important component of the inner mitochondrial membrane where it constitutes about 20% of the total lipid composition. It is essential for the optimal function of numerous enzymes that are involved in mitochondrial energy metabolism (Wikipedia). Cardiolipin biosynthesis occurs mainly in the mitochondria, but there also exists an alternative synthesis route for CDP-diacylglycerol that takes place in the endoplasmic reticulum. This second route may supplement this pathway. All membrane-localized enzymes are coloured dark green in the image. First, dihydroxyacetone phosphate (or glycerone phosphate) from glycolysis is used by the cytosolic enzyme glycerol-3-phosphate dehydrogenase [NAD(+)] to synthesize sn-glycerol 3-phosphate. Second, the mitochondrial outer membrane enzyme glycerol-3-phosphate acyltransferase esterifies an acyl-group to the sn-1 position of sn-glycerol 3-phosphate to form 1-acyl-sn-glycerol 3-phosphate (lysophosphatidic acid or LPA). Third, the enzyme 1-acyl-sn-glycerol-3-phosphate acyltransferase converts LPA into phosphatidic acid (PA or 1,2-diacyl-sn-glycerol 3-phosphate) by esterifying an acyl-group to the sn-2 position of the glycerol backbone. PA is then transferred to the inner mitochondrial membrane to continue cardiolipin synthesis. Fourth, magnesium-dependent phosphatidate cytidylyltransferase catalyzes the conversion of PA into CDP-diacylglycerol. Fifth, CDP-diacylglycerol--glycerol-3-phosphate 3-phosphatidyltransferase synthesizes phosphatidylglycerophosphate (PGP). Sixth, phosphatidylglycerophosphatase and protein-tyrosine phosphatase dephosphorylates PGP to form phosphatidylglycerol (PG). Last, cardiolipin synthase catalyzes the synthesis of cardiolipin by transferring a phosphatidyl group from a second CDP-diacylglycerol to PG. It requires a divalent metal cation cofactor.

Reactions among these elements:
1. Dihydroxyacetone phosphate + NADH => Glycerol 3-phosphate + NAD; enzyme: Glycerol-3-phosphate dehydrogenase [NAD(+)], cytoplasmic (Gpd1)
2. Isododecanoyl-CoA + Glycerol 3-phosphate => Coenzyme A + LysoPA(i-12:0/0:0); enzyme: Glycerol-3-phosphate acyltransferase
3. LysoPA(i-12:0/0:0) + Isododecanoyl-CoA => PA(i-12:0/i-12:0) + Coenzyme A; enzyme: 1-Acyl-sn-glycerol-3-phosphate acyltransferase epsilon
4. Cytidine triphosphate + PA(i-12:0/i-12:0) => Pyrophosphate + CDP-DG(i-12:0/i-12:0); enzyme: Phosphatidate cytidylyltransferase 2
5. CDP-DG(i-12:0/i-12:0) + Glycerol 3-phosphate => PGP(i-12:0/i-12:0) + Cytidine monophosphate; enzyme: CDP-diacylglycerol--glycerol-3-phosphate 3-phosphatidyltransferase, mitochondrial

Proteins:
Glycerol-3-phosphate dehydrogenase [NAD(+)], cytoplasmic (Gpd1, P13707); Glycerol-3-phosphate dehydrogenase [NAD(+)], cytoplasmic (Gpd1, Q5DTS5); 1-Acyl-sn-glycerol-3-phosphate acyltransferase epsilon (Agpat5, Q9D1E8); 1-acyl-sn-glycerol-3-phosphate acyltransferase epsilon (Agpat5, Q8CGN6); Phosphatidate cytidylyltransferase 2 (Cds2, Q99L43); Phosphatidate cytidylyltransferase 2 (Cds2, Q6NSU1); CDP-diacylglycerol--glycerol-3-phosphate 3-phosphatidyltransferase, mitochondrial (Pgs1, Q8BHF7); CDP-diacylglycerol--glycerol-3-phosphate 3-phosphatidyltransferase, mitochondrial (Pgs1, Q8R4R7); Phosphatidylglycerophosphatase and protein-tyrosine phosphatase 1 (Ptpmt1, Q66GT5); Phosphatidylglycerophosphatase and protein-tyrosine phosphatase 1 (Ptpmt1, Q9D622); Glycerol-3-phosphate acyltransferase; Cardiolipin synthase

Genes in the diagram:
Gpam, Crls1

Metabolites:
CDP-DG(i-12:0/i-12:0); Coenzyme A; Cytidine monophosphate; Cytidine triphosphate; Dihydroxyacetone phosphate; Glycerol 3-phosphate; Hydrogen Ion; Isododecanoyl-CoA; LysoPA(i-12:0/0:0); NAD; NADH; PA(i-12:0/i-12:0); PG(16:0/16:0); PGP(i-12:0/i-12:0); Phosphate; Pyrophosphate; Water

References:
PMID 3027100, PMID 3755721, PMID 3015943, PMID 1721057, PMID 16682971, PMID 16141072